Purine metabolism in Homo sapiens
Subsystem of Generic genome-scale metabolic model of Homo sapiens (QuantitativeBiology/ai-hackathon-humangem), a genome-scale metabolic model of Homo sapiens. It holds 109 reactions and 130 genes.

1. 3'-Nucleotidase (AMP), Lysosomal (MAR00046), EC 3.1.3.2
   H2O + 3-Adenosine Monophosphate => adenosine + Pi  (lysosome)
   Genes: ACP3 or ACP5 or ACP2

2. Peroxidase (MAR03263), EC 1.11.1.7
   H2O2 + urate <=> alloxan + 2 H+ + urea  (nucleus)
   Genes: MPO
   Evidence: PMID 10600166

3. ADP phosphohydrolase (MAR03998), EC 3.6.1.5, 3.6.1.6
   ADP + H2O => AMP + H+ + Pi  (cytosol)
   Genes: ENTPD2 or ENTPD1 or ENTPD3 or CANT1 or ENTPD5 or ENTPD8 or ENTPD6
   Evidence: PMID 11278936

4. ATP diphosphate-lyase (cyclizing (MAR04000), EC 4.6.1.1, 4.6.1.2
   ATP => cAMP + PPi  (cytosol)
   Genes: (GUCY1B1 and GUCY1A1) or ADCY2 or ADCY7 or ADCY4 or ADCY3 or ADCY10 or ADCY8 or NPR2 or ADCY9 or ADCY1 or ADCY5 or ADCY6
   Evidence: PMID 10966920, 15659711

5. adenosine 3',5'-phosphate 5'-nucleotidohydrolase (MAR04014), EC 3.1.4.17
   cAMP + H2O => AMP + H+  (cytosol)
   Genes: PDE4A or PDE8A or PDE6C or PDE4C or PDE10A or PDE8B or PDE4D or PDE1A or PDE1B or PDE11A or PDE6H or PDE3B or PDE1C or PDE7B or PDE3A or PDE4B or PDE6G or PDE2A or PDE7A
   Evidence: PMID 10441464, 11368177, 14604994, 17324123, 3007144

6. ATP:AMP phosphotransferase (MAR04002), EC 2.7.4.3
   2 ADP <=> AMP + ATP  (cytosol)
   Genes: AK2 or AK6 or AK1 or AK7 or AK3 or AK5 or AK9 or AK4 or AK8 or TAF9
   Evidence: PMID 16798851, 1969292, 211388, 6182143, 6244157

7. ATP:AMP phosphotransferase (MAR04004), EC 2.7.4.3
   2 ADP <=> AMP + ATP  (mitochondria)
   Genes: AK2 or AK6 or AK1 or AK7 or AK3 or AK5 or AK9 or AK4 or AK8 or TAF9
   Evidence: PMID 16798851, 1969292, 211388, 6182143, 6244157

8. adenosine 5'-monophosphate phosphohydrolase (MAR04010), EC 3.1.3.5
   AMP + H2O => adenosine + Pi  (cytosol)
   Genes: ACP3 or NT5C2 or NT5C1A or NT5C or NT5E or RBAK or NT5C1B
   Evidence: PMID 1550832

9. ATP:adenosine 5'-phosphotransferase (MAR04012), EC 2.7.1.20, 2.7.1.74
   adenosine + ATP => ADP + AMP + H+  (cytosol)
   Genes: ADK or DCK
   Evidence: PMID 132087, 3030413, 6315069

10. Adenosine aminohydrolase (MAR04481), EC 3.5.4.4
   adenosine + H2O => inosine + NH3  (cytosol)
   Genes: ADA2 or ADA
   Evidence: PMID 15016824

11. inosine:phosphate alpha-D-ribosyltransferase (MAR04574), EC 2.4.2.1
   inosine + Pi <=> hypoxanthine + ribose-1-phosphate  (cytosol)
   Genes: PNP
   Evidence: PMID 2301, 37803

12. IMP:diphosphate phospho-D-ribosyltransferase (MAR04418), EC 2.4.2.8
   hypoxanthine + PRPP => IMP + PPi  (cytosol)
   Genes: HPRT1
   Evidence: PMID 16861950

13. IMP 1,2-hydrolase (decyclizing) (MAR04038), EC 3.5.4.10
   FAICAR <=> H2O + IMP  (cytosol)
   Genes: ATIC
   Evidence: PMID 8567683, 9332377

14. IMP:NAD+ oxidoreductase (MAR04040), EC 1.1.1.205
   H2O + IMP + NAD+ => H+ + NADH + xanthosine-5-phosphate  (cytosol)
   Genes: IMPDH1 or IMPDH2
   Evidence: PMID 4371273

15. Xanthosine-5'-phosphate:L-glutamine amido-ligase (AMP-forming) (MAR04046), EC 6.3.5.2
   ATP + glutamine + H2O + xanthosine-5-phosphate => AMP + glutamate + GMP + 2 H+ + PPi  (cytosol)
   Genes: GMPS
   Evidence: PMID 3436958, 6260205, 8089153

16. ATP:GMP phosphotransferase (MAR04020), EC 2.7.4.8
   ADP + GDP <=> ATP + GMP  (cytosol)
   Genes: GUK1
   Evidence: PMID 8663313

17. inosine-5'-phosphate:NADP+ oxidoreductase (aminating) (MAR04419), EC 1.7.1.7
   GMP + H+ + NADPH => IMP + NADP+ + NH3  (cytosol)
   Genes: GMPR2 or GMPR
   Evidence: PMID 12009299, 12669231

18. IMP:L-aspartate ligase (GDP-forming) (MAR04042), EC 6.3.4.4
   aspartate + GTP + IMP => adenylosuccinate + GDP + 2 H+ + Pi  (cytosol)
   Genes: ADSS2 or ADSS1
   Evidence: PMID 1592113

19. N6-(1,2-dicarboxyethyl)AMP AMP-lyase (fumarate-forming) (MAR04412), EC 4.3.2.2
   AMP + fumarate <=> adenylosuccinate  (cytosol)
   Genes: TNRC6B or ADSL
   Evidence: PMID 1872474

20. inosine 5'-monophosphate phosphohydrolase (MAR04417), EC 3.1.3.5
   H2O + IMP => inosine + Pi  (cytosol)
   Genes: ACP3 or NT5C2 or NT5C1A or NT5C or NT5E or RBAK or NT5C1B
   Evidence: PMID 11690631, 7999131

21. Insosine Kinase (MAR08975)
   ATP + inosine => ADP + H+ + IMP  (cytosol)

22. guanosine 5'-monophosphate phosphohydrolase (MAR04449), EC 3.1.3.5
   GMP + H2O => guanosine + Pi  (cytosol)
   Genes: ACP3 or NT5C2 or NT5C1A or NT5C3A or NT5C or NT5E or NT5C3B or NT5C1B
   Evidence: PMID 10899995

23. guanosine:phosphate alpha-D-ribosyltransferase (MAR04651), EC 2.4.2.15, 2.4.2.1
   guanosine + Pi <=> guanine + ribose-1-phosphate  (cytosol)
   Genes: PNP
   Evidence: PMID 2301, 37803

24. GMP:diphosphate 5-phospho-alpha-D-ribosyltransferase (MAR04452), EC 2.4.2.8
   guanine + PRPP => GMP + PPi  (cytosol)
   Genes: HPRT1
   Evidence: PMID 15178494, 17081813, 7402756

25. Guanine aminohydrolase (MAR04518), EC 3.5.4.3
   guanine + H2O => NH3 + xanthine  (cytosol)
   Genes: GDA
   Evidence: PMID 10348987, 14342518, 16742482, 4821397, 4822729, 950009

26. xanthine:NAD+ oxidoreductase (MAR04646), EC 1.17.1.4
   H2O + NAD+ + xanthine => H+ + NADH + urate  (cytosol)
   Genes: XDH
   Evidence: PMID 11246119, 12632927

27. glutathione transferase (urate) (MAR03167), EC 2.5.1.18
   urate => H+ + urate radical  (cytosol)
   Evidence: PMID 8325534

28. urate radical hydrolysis (MAR06605)
   H2O + urate radical <=> hydroxide + urate  (cytosol)
   Evidence: PMID 8325534

29. peroxidase (urate) (MAR06602), EC 1.11.1.7
   H2O2 + urate <=> alloxan + 2 H+ + urea  (cytosol)
   Genes: PRDX6 or EPX or PXDN or LPO
   Evidence: PMID 10600166

30. ascorbate to monodehydroascorbate conversion (MAR06606)
   ascorbate + urate radical <=> monodehydroascorbate + urate  (cytosol)
   Evidence: PMID 8325534

31. urate radical hydrolysis (MAR06607)
   H2O + urate radical <=> hydroxyl radical + urate  (cytosol)

32. urate:oxygen oxidoreductase (MAR06611), EC 1.7.3.3
   H2O + O2 + urate <=> 5-hydroxyisourate + H2O2  (cytosol)

33. 5-hydroxyisourate decarboxylation (MAR06610)
   5-hydroxyisourate + H2O => allantoin + CO2  (cytosol)
   Evidence: PMID 8248161, 11342423

34. (S)-allantoin amidohydrolase (MAR06609), EC 3.5.2.5
   allantoin + H2O <=> allantoate + H+  (cytosol)
   Evidence: PMID 11342423, 8248161

35. Allantoate amidinohydrolase (MAR06601), EC 3.5.3.4
   allantoate + H2O => urea + ureidoglycolate  (cytosol)
   Genes: ALLC

36. Xanthine:oxygen oxidoreductase (MAR04649), EC 1.17.3.2
   H2O + O2 + xanthine => H2O2 + urate  (cytosol)
   Genes: XDH
   Evidence: PMID 16087479, 1643670, 16756494, 18600557, 8343533

37. xanthosine:orthophosphate ribosyltransferase (MAR04663), EC 2.4.2.1
   Pi + xanthosine <=> ribose-1-phosphate + xanthine  (cytosol)
   Genes: PNP
   Evidence: PMID 2301, 37803

38. XMP:pyrophosphate phosphoribosyltransferase (MAR04664), EC 2.4.2.22
   PRPP + xanthine => PPi + xanthosine-5-phosphate  (cytosol)
   Genes: HPRT1

39. Xanthosine-5'-phosphate:ammonia ligase (AMP-forming) (MAR04453), EC 6.3.5.2
   ATP + NH3 + xanthosine-5-phosphate => AMP + GMP + H+ + PPi  (cytosol)
   Genes: GMPS
   Evidence: PMID 6260205, 6698284, 7559506, 7706277, 8089153

40. xanthosine 5'-phosphate phosphohydrolase (MAR04705), EC 3.1.3.5
   H2O + xanthosine-5-phosphate => Pi + xanthosine  (cytosol)
   Genes: ACP3 or NT5C2 or NT5C1A or NT5C3A or NT5E or NT5C3B or RBAK or NT5C1B
   Evidence: PMID 11690631, 17405878, 6284244, 7999131

41. Deoxyguanosine:orthophosphate ribosyltransferase (MAR04603), EC 2.4.2.1, 2.4.2.4
   2-deoxy-D-ribose-1-phosphate + guanine <=> deoxyguanosine + Pi  (cytosol)
   Genes: PNP
   Evidence: PMID 2301, 37803

42. ATP:deoxyguanosine 5'-phosphotransferase (MAR04600), EC 2.7.1.113
   ATP + deoxyguanosine => ADP + dGMP + H+  (cytosol)
   Genes: DGUOK
   Evidence: PMID 15748706

43. 2'-deoxyguanosine 5'-monophosphate phosphohydrolase (MAR04602), EC 3.1.3.5
   dGMP + H2O => deoxyguanosine + Pi  (cytosol)
   Genes: ACP3 or NT5C2 or NT5C1A or NT5C3A or NT5C or NT5E or NT5C3B or RBAK or NT5C1B
   Evidence: PMID 11690631, 17405878, 6284244, 7999131

44. ATP:dGMP phosphotransferase (MAR05353), EC 2.7.4.8
   ADP + dGDP <=> ATP + dGMP  (cytosol)
   Genes: GUK1
   Evidence: PMID 164875, 211390, 3024975, 4307347, 5552394

45. hypoxanthine:NAD+ oxidoreductase (MAR04519), EC 1.17.1.4
   H2O + hypoxanthine + NAD+ => H+ + NADH + xanthine  (cytosol)
   Genes: XDH
   Evidence: PMID 2713424, 8248161

46. Hypoxanthine:oxygen oxidoreductase (MAR04520), EC 1.17.3.2
   H2O + hypoxanthine + O2 => H2O2 + xanthine  (cytosol)
   Genes: XDH
   Evidence: PMID 11993848, 1643670, 3010873, 8343533

47. Deoxyinosine:orthophosphate ribosyltransferase (MAR04709), EC 2.4.2.1, 2.4.2.4
   2-deoxy-D-ribose-1-phosphate + hypoxanthine <=> deoxyinosine + Pi  (cytosol)
   Genes: PNP
   Evidence: PMID 2301, 37803

48. Adenosine Kinase (MAR07754)
   adenosine + GTP => AMP + GDP + H+  (cytosol)
   Evidence: PMID 16816105, 17403938

49. Adenosine Kinase (MAR07803)
   adenosine + dGTP => AMP + dGDP + H+  (cytosol)
   Evidence: PMID 16816105, 17403938

50. ATP:dGDP phosphotransferase (MAR04570), EC 2.7.4.6
   ADP + dGTP <=> ATP + dGDP  (cytosol)
   Genes: NME3 or NME4 or NME7 or NME6 or NME1 or NME2
   Evidence: PMID 11768308, 2546816, 2832402

51. dGTP:pyruvate 2-O-phosphotransferase (MAR04573), EC 2.7.1.40
   dGDP + H+ + PEP => dGTP + pyruvate  (cytosol)
   Genes: PKM or PKLR
   Evidence: PMID 1009117, 7154942

52. ATP:GDP phosphotransferase (MAR04016), EC 2.7.4.6
   ADP + GTP <=> ATP + GDP  (cytosol)
   Genes: NME3 or NME4 or NME7 or NME6 or NME1 or NME2
   Evidence: PMID 11768308

53. ATP:GDP phosphotransferase (MAR04018), EC 2.7.4.6
   ADP + GTP <=> ATP + GDP  (mitochondria)
   Genes: NME3 or NME4 or NME7 or NME6 or NME1 or NME2
   Evidence: PMID 11768308

54. GTP diphosphate-lyase (cyclizing (MAR04022), EC 4.6.1.1, 4.6.1.2
   GTP => cGMP + PPi  (cytosol)
   Genes: (GUCY1B1 and GUCY1A1) or GUCY2C or ADCY2 or GUCY2F or ADCY7 or GUCY2D or ADCY3 or ADCY10 or GUCY1A2 or ADCY8 or NPR2 or NPR1
   Evidence: PMID 11952099

55. Guanosine 3',5'-cyclic phosphate 5'-nucleotidohydrolase (MAR04048), EC 3.1.4.17, 3.1.4.35
   cGMP + H2O => GMP + H+  (cytosol)
   Genes: PDE8A or PDE6C or PDE10A or PDE8B or PDE4D or PDE1A or PDE1B or PDE11A or PDE6A or PDE6B or PDE5A or PDE6H or PDE3B or PDE1C or PDE9A or PDE7B or PDE3A or PDE6G or PDE2A
   Evidence: PMID 14604994

56. AMP aminohydrolase (MAR04080), EC 3.5.4.17, 3.5.4.6
   AMP + H2O => IMP + NH3  (cytosol)
   Genes: AMPD2 or AMPD1 or AMPD3
   Evidence: PMID 12482028, 7034783

57. adenosine 5'-monophosphate phosphohydrolase (MAR04081), EC 3.1.3.5
   AMP + H2O => adenosine + Pi  (extracellular)
   Genes: ACP3 or NT5C2 or NT5C1A or NT5C or NT5E or NT5C3B or RBAK or NT5C1B or NT5M
   Evidence: PMID 1550832

58. Adenosine aminohydrolase (MAR04482), EC 3.5.4.4
   adenosine + H2O => inosine + NH3  (extracellular)
   Genes: ADA2 or ADA
   Evidence: PMID 15016824

59. adenosine 5'-monophosphate phosphohydrolase (MAR04082), EC 3.1.3.5
   AMP + H2O => adenosine + Pi  (mitochondria)
   Genes: ACP3 or NT5C2 or NT5C1A or NT5E or NT5C3B or RBAK or NT5C1B
   Evidence: PMID 1550832

60. AMP:diphosphate phospho-D-ribosyltransferase (MAR04085), EC 2.4.2.7
   adenine + PRPP => AMP + PPi  (cytosol)
   Genes: APRT
   Evidence: PMID 6778226, 692402

61. AMP:diphosphate phospho-D-ribosyltransferase (MAR04086), EC 2.4.2.7
   adenine + PRPP => AMP + PPi  (extracellular)
   Genes: APRT
   Evidence: PMID 6778226, 692402

62. GDP phosphohydrolase (MAR04134), EC 3.6.1.5, 3.6.1.6, 3.6.1.42
   GDP + H2O => GMP + H+ + Pi  (extracellular)
   Genes: ENTPD2 or ENTPD1 or ENTPD3 or CANT1 or ENTPD5 or ENTPD8 or ENTPD4 or ENTPD6
   Evidence: PMID 8529670

63. guanosine 5'-monophosphate phosphohydrolase (MAR04450), EC 3.1.3.5
   GMP + H2O => guanosine + Pi  (extracellular)
   Genes: ACP3 or NT5C2 or NT5C1A or NT5C3A or NT5E or NT5C3B or RBAK or NT5C1B or NT5M
   Evidence: PMID 10899995

64. ATP:GMP phosphotransferase (MAR04135), EC 2.7.4.8
   ADP + GDP <=> ATP + GMP  (mitochondria)
   Genes: GUK1
   Evidence: PMID 8663313

65. ATP:guanosine 5'-phosphotransferase (MAR04451), EC 2.7.1.73
   ADP + GMP + H+ => ATP + guanosine  (mitochondria)

66. GTP diphosphohydrolase (diphosphate-forming) (MAR04168), EC 3.6.1.9, 3.6.1.8
   GTP + H2O => GMP + H+ + PPi  (cytosol)
   Evidence: PMID 11278832, 4310599

67. GTP:pyruvate 2-O-phosphotransferase (MAR04171), EC 2.7.1.40
   GDP + H+ + PEP => GTP + pyruvate  (cytosol)
   Genes: PKM or PKLR
   Evidence: PMID 1009117, 7154942

68. ITP phosphohydrolase (MAR04290), EC 3.6.1.5
   H2O + ITP => H+ + IDP + Pi  (extracellular)
   Genes: ENTPD1 or ENTPD3 or ENTPD8
   Evidence: PMID 15652174, 16752921, 17095758

69. ATP:IDP phosphotransferase (MAR04291), EC 2.7.4.6
   ADP + ITP <=> ATP + IDP  (cytosol)
   Genes: NME3 or NME4 or NME6 or NME1 or NME2
   Evidence: PMID 11768308

70. phosphoribosyl pyrophosphate amidotransferase (glutamine) (MAR04406), EC 2.4.2.14
   glutamine + H2O + PRPP => 5-phosphoribosylamine + glutamate + PPi  (cytosol)
   Genes: PPAT
   Evidence: PMID 447621, 8380692

71. 5-Phospho-D-ribosylamine:glycine ligase (ADP-forming) (MAR04799), EC 6.3.4.13
   5-phosphoribosylamine + ATP + glycine => ADP + GAR + H+ + Pi  (cytosol)
   Genes: GART
   Evidence: PMID 8299947

72. ATP:dADP phosphotransferase (MAR04420), EC 2.7.4.6
   ADP + dATP => ATP + dADP  (mitochondria)
   Genes: NME3 or NME4 or NME7 or NME6 or NME1 or NME2
   Evidence: PMID 11768308

73. ITP:D-glucose 6-phosphotransferase (MAR04486), EC 2.7.1.1
   glucose + ITP => glucose-6-phosphate + H+ + IDP  (cytosol)
   Genes: HKDC1 or HK1 or HK2 or HK3
   Evidence: PMID 16906315, 7061426, 7150652, 8717435

74. ITP:D-fructose 6-phosphotransferase (MAR04488), EC 2.7.1.1
   fructose + ITP => fructose-6-phosphate + H+ + IDP  (cytosol)
   Genes: HKDC1 or HK1 or HK2 or HK3
   Evidence: PMID 16906315, 7061426, 7150652, 8717435

75. ITP:D-mannose 6-phosphotransferase (MAR04492), EC 2.7.1.1
   ITP + mannose => H+ + IDP + mannose-6-phosphate  (cytosol)
   Genes: HKDC1 or HK1 or HK2 or HK3
   Evidence: PMID 16906315, 7061426, 7150652, 8717435

76. ITP:D-glucosamine 6-phosphotransferase (MAR04495), EC 2.7.1.1
   glucosamine + ITP => glucosamine-6-phosphate + H+ + IDP  (cytosol)
   Genes: HK1 or HK2
   Evidence: PMID 16906315, 7061426, 7150652, 8717435

77. ATP:dGDP phosphotransferase (MAR04572), EC 2.7.4.6
   ADP + dGTP => ATP + dGDP  (mitochondria)
   Genes: NME3 or NME4 or NME7 or NME6 or NME1 or NME2
   Evidence: PMID 11768308, 2546816, 2832402

78. 2'-deoxyadenosine 5'-triphosphate:oxydized-thioredoxin 2'-oxidoreductase (MAR04611), EC 1.17.4.1
   ATP + thioredoxin => dATP + H2O + oxidized thioredoxin  (cytosol)
   Genes: (RRM2B and TXN2 and RRM1 and RRM2) or (RRM2B and TXN and RRM1 and RRM2)
   Evidence: PMID 6121703, 8074691

79. ATP:dADP phosphotransferase (MAR04044), EC 2.7.4.6
   ADP + dATP <=> ATP + dADP  (cytosol)
   Genes: NME3 or NME4 or NME6 or NME1 or NME2
   Evidence: PMID 11768308

80. dATP:pyruvate 2-O-phosphotransferase (MAR04421), EC 2.7.1.40
   dADP + H+ + PEP => dATP + pyruvate  (cytosol)
   Genes: PKM or PKLR
   Evidence: PMID 1009117, 7154942

81. dATP:D-glucose 6-phosphotransferase (MAR04487), EC 2.7.1.1
   dATP + glucose => dADP + glucose-6-phosphate + H+  (cytosol)
   Genes: HKDC1 or HK1 or HK2 or HK3
   Evidence: PMID 16906315, 7061426, 7150652, 8717435

82. ATP:dAMP phosphotransferase (MAR04480), EC 2.7.4.11, 2.7.4.3
   ADP + dADP <=> ATP + dAMP  (cytosol)
   Genes: AK2 or AK6 or AK1 or AK7 or AK3 or AK5 or AK9 or AK4 or AK8 or ACAD9
   Evidence: PMID 11768308

83. 2'-deoxyadenosine 5'-monophosphate phosphohydrolase (MAR04632), EC 3.1.3.5
   dAMP + H2O => deoxyadenosine + Pi  (cytosol)
   Genes: ACP3 or NT5C2 or NT5C1A or NT5E or NT5C3B or RBAK or NT5C1B or NT5M
   Evidence: PMID 11690631, 17405878, 6284244, 7999131

84. deoxyadenosine aminohydrolase (MAR04694), EC 3.5.4.4
   deoxyadenosine + H2O => deoxyinosine + NH3  (cytosol)
   Genes: ADA2 or ADA
   Evidence: PMID 12381379, 4625871, 9388

85. Deoxyadenosine:orthophosphate ribosyltransferase (MAR04695), EC 2.4.2.1, 2.4.2.4
   2-deoxy-D-ribose-1-phosphate + adenine <=> deoxyadenosine + Pi  (cytosol)
   Genes: PNP
   Evidence: PMID 2301, 37803

86. dATP:D-fructose 6-phosphotransferase (MAR04489), EC 2.7.1.1
   dATP + fructose => dADP + fructose-6-phosphate + H+  (cytosol)
   Genes: HKDC1 or HK1 or HK2 or HK3
   Evidence: PMID 16906315, 7061426, 7150652, 8717435

87. dATP:D-mannose 6-phosphotransferase (MAR04493), EC 2.7.1.1
   dATP + mannose => dADP + H+ + mannose-6-phosphate  (cytosol)
   Genes: HKDC1 or HK1 or HK2 or HK3
   Evidence: PMID 16906315, 7061426, 7150652, 8717435

88. dATP:D-glucosamine 6-phosphotransferase (MAR04496), EC 2.7.1.1
   dATP + glucosamine => dADP + glucosamine-6-phosphate + H+  (cytosol)
   Genes: HKDC1 or HK1 or HK2
   Evidence: PMID 16906315, 7061426, 7150652, 8717435

89. 2'-deoxyadenosine 5'-diphosphate:oxidized-thioredoxin 2'-oxidoreductase (MAR04612), EC 1.17.4.1
   ADP + thioredoxin => dADP + H2O + oxidized thioredoxin  (cytosol)
   Genes: (RRM2B and TXN2 and RRM1 and RRM2) or (RRM2B and TXN and RRM1 and RRM2)
   Evidence: PMID 6121703, 8074691

90. 2'-deoxyguanosine 5'-triphosphate:oxydized-thioredoxin 2'-oxidoreductase (MAR04614), EC 1.17.4.1
   GTP + thioredoxin => dGTP + H2O + oxidized thioredoxin  (cytosol)
   Genes: (RRM2B and TXN2 and RRM1 and RRM2) or (RRM2B and TXN and RRM1 and RRM2)
   Evidence: PMID 6121703, 8074691

91. 2'-deoxyguanosine 5'-diphosphate:oxidized-thioredoxin 2'-oxidoreductase (MAR04615), EC 1.17.4.1
   GDP + thioredoxin => dGDP + H2O + oxidized thioredoxin  (cytosol)
   Genes: (RRM2B and TXN2 and RRM1 and RRM2) or (RRM2B and TXN and RRM1 and RRM2)
   Evidence: PMID 6121703, 8074691

92. 2'-deoxyuridine 5'-triphosphate:oxydized-thioredoxin 2'-oxidoreductase (MAR04617), EC 1.17.4.1
   CTP + thioredoxin => dCTP + H2O + oxidized thioredoxin  (cytosol)
   Genes: (RRM2B and TXN2 and RRM1 and RRM2) or (RRM2B and TXN and RRM1 and RRM2)
   Evidence: PMID 6121703, 8074691

93. 2'-deoxyuridine 5'-triphosphate:oxydized-thioredoxin 2'-oxidoreductase (MAR04618), EC 1.17.4.1
   thioredoxin + UTP => dUTP + H2O + oxidized thioredoxin  (cytosol)
   Genes: (RRM2B and TXN2 and RRM1 and RRM2) or (RRM2B and TXN and RRM1 and RRM2)
   Evidence: PMID 6121703, 8074691

94. 2'-deoxycytidine diphosphate:oxidized-thioredoxin 2'-oxidoreductase (MAR04619), EC 1.17.4.1
   CDP + thioredoxin => dCDP + H2O + oxidized thioredoxin  (cytosol)
   Genes: (RRM2B and TXN2 and RRM1 and RRM2) or (RRM2B and TXN and RRM1 and RRM2)
   Evidence: PMID 6121703, 8074691

95. 2'-deoxyuridine 5'-diphosphate:oxidized-thioredoxin 2'-oxidoreductase (MAR04621), EC 1.17.4.1
   thioredoxin + UDP => dUDP + H2O + oxidized thioredoxin  (cytosol)
   Genes: (RRM2B and TXN2 and RRM1 and RRM2) or (RRM2B and TXN and RRM1 and RRM2)
   Evidence: PMID 6121703, 8074691

96. 1-(5-phospho-D-ribosyl)-5-amino-4-imidazolecarboxylate carboxy-lyase (MAR04804), EC 4.1.1.21
   5-phosphoribosyl-4-carboxy-5-aminoimidazole + H+ <=> AIR + CO2  (cytosol)
   Genes: PAICS
   Evidence: PMID 4772278

97. 5'-Phosphoribosylformylglycinamide:L-glutamine amido-ligase (ADP-forming) (MAR04808), EC 6.3.5.3
   ATP + glutamine + H2O + N-formyl-GAR => 5-phosphoribosylformylglycinamidine + ADP + glutamate + H+ + Pi  (cytosol)
   Genes: PFAS
   Evidence: PMID 6722784

98. 2-(Formamido)-N1-(5-phosphoribosyl)acetamidine cyclo-ligase (ADP-forming) (MAR04802), EC 6.3.3.1
   5-phosphoribosylformylglycinamidine + ATP => ADP + AIR + 2 H+ + Pi  (cytosol)
   Genes: GART
   Evidence: PMID 4084560

99. 1-(5-Phosphoribosyl)-5-amino-4-carboxyimidazole:L-aspartate ligase (ADP-forming) (MAR04810), EC 6.3.2.6
   5-phosphoribosyl-4-carboxy-5-aminoimidazole + aspartate + ATP => ADP + H+ + Pi + SAICAR  (cytosol)
   Genes: PAICS
   Evidence: PMID 17224163

100. 1-(5'-Phosphoribosyl)-5-amino-4-(N-succinocarboxamide)-imidazole AMP-lyase (MAR04812), EC 4.3.2.2
   AICAR + fumarate <=> SAICAR  (cytosol)
   Genes: ADSL
   Evidence: PMID 1872474

101. phosphoribosylaminoimidazolecarboxamide formyltransferase (10-formyl-THF) (MAR04814), EC 2.1.2.3
   10-formyl-THF + AICAR <=> FAICAR + THF  (cytosol)
   Genes: ATIC
   Evidence: PMID 11381136

102. GTP:uridine 5'-phosphotransferase (MAR05301), EC 2.7.1.48
   GTP + uridine => GDP + H+ + UMP  (cytosol)
   Genes: UCK1 or UCK2 or UCKL1

103. peroxidase (urate) (MAR06603), EC 1.11.1.7
   H2O2 + urate <=> alloxan + 2 H+ + urea  (extracellular)
   Genes: EPX or PXDN or LPO
   Evidence: PMID 10600166

104. ADP-ribose ribophosphohydrolase (MAR07144), EC 3.6.1.13, 3.6.1.53
   ADP-ribose + H2O => AMP + 2 H+ + ribose-5-phosphate  (cytosol)
   Genes: NUDT5 or ADPRM or NUDT9

105. Hypoxanthine:oxygen oxidoreductase (MAR08755), EC 1.17.3.2
   FAD + H2O + hypoxanthine => FADH2 + xanthine  (peroxisome)
   Genes: XDH

106. xanthine:NAD+ oxidoreductase (MAR04648), EC 1.17.1.4
   H2O + NAD+ + xanthine => H+ + NADH + urate  (peroxisome)
   Genes: XDH
   Evidence: PMID 11246119, 12632927

107. Xanthine:oxygen oxidoreductase (MAR04650), EC 1.17.3.2
   FAD + H2O + xanthine => FADH2 + urate  (peroxisome)
   Genes: XDH
   Evidence: PMID 16087479, 1643670, 16756494, 18600557, 8343533

108. Adenine aminohydrolase (MAR09797)
   adenine + H2O => hypoxanthine + NH3  (cytosol)

109. ureidoimidazoline (2-oxo-4-hydroxy-4-carboxy-5-) decarboxylase (MAR10116), EC 4.1.1.97
   H+ + 5-Hydroxy-2-oxo-4-ureido-2,5-dihydro-1H-imidazole-5-carboxylate => allantoin + CO2  (cytosol)
   Genes: URAD
   Evidence: PMID 16462750